45067.5 (emmamglass/ProbioticsAndWomensHealth): Fatty acid biosynthesis
Organism: Legionella lansingensis
39 reactions and 25 genes.
The model file names no subsystems; reactions are grouped by the subsystem or pathway that their identifiers have in BiGG, VMH, KEGG or MetaCyc, so a group may be only a fragment of its pathway.
Gene identifiers with a prefix, such as gma:AciX8_1868, appear to be sequence matches in KEGG and can belong to other species.

1. ACCOACr, EC 6.4.1.2
   H2CO3 + ATP + Acetyl-CoA => Malonyl-CoA + ADP + Phosphate + H+  (cytosol)
   Genes: llg:44548918_01102 or llg:44548918_00440 or llg:44548918_01731 or llg:44548918_00439

2. FabD, EC 2.3.1.39, 2.3.1.85, 2.3.1.86
   H+ + Malonyl-CoA + ACP <=> CoA + Malonyl-acyl-carrierprotein-  (cytosol)
   Genes: llg:44548918_01349

3. 3-oxo-hexanoyl-[acyl-carrier protein] synthase, EC 2.3.1.179, 2.3.1.180, 2.3.1.41
   Butyryl-ACP + Malonyl-acyl-carrierprotein- <=> CO2 + 3-Oxohexanoyl-[acp] + ACP  (cytosol)
   Genes: llg:44548918_00269 or llg:44548918_00101 or llg:44548918_00270 or llg:44548918_01352

4. 3-Hydroxyhexanoyl-[Acyl-Carrier Protein] Reductase, EC 1.1.1.100, 2.3.1.85, 2.3.1.86
   D-3-Hydroxyhexanoyl-[acp] + NADP <=> 3-Oxohexanoyl-[acp] + NADPH  (cytosol)
   Genes: gma:AciX8_1868 or bcl:ABC3762 or fls:GLV81_03355 or spae:E2C16_07830 or rba:RB4981 or llg:44548918_01350 or mthr:MSTHT_0258 or grc:GI584_11375

5. 3-oxoacyl-[acyl-carrier-protein] synthase, EC 2.3.1.179, 2.3.1.180, 2.3.1.41
   Myristoyl-ACP + Malonyl-acyl-carrierprotein- <=> CO2 + 3-oxohexadecanoyl-acp + ACP  (cytosol)
   Genes: llg:44548918_00269 or llg:44548918_00101 or llg:44548918_00270 or llg:44548918_01352

6. (3R)-3-Hydroxypalmitoyl-[acyl-carrier-protein]:NADP+ oxidoreductase, EC 1.1.1.100, 2.3.1.85, 2.3.1.86
   R-3-hydroxypalmitoyl-acyl-carrierprotein- + NADP + 2 H+ <=> 3-oxohexadecanoyl-acp + NADPH  (cytosol)
   Genes: gma:AciX8_1868 or bcl:ABC3762 or fls:GLV81_03355 or spae:E2C16_07830 or rba:RB4981 or llg:44548918_01350 or mthr:MSTHT_0258 or grc:GI584_11375

7. 3-oxo-decanoyl-[acyl-carrier protein] synthase, EC 2.3.1.179, 2.3.1.180, 2.3.1.41
   Octanoyl-ACP + Malonyl-acyl-carrierprotein- <=> CO2 + 3-oxodecanoyl-acp + ACP  (cytosol)
   Genes: llg:44548918_00269 or llg:44548918_00101 or llg:44548918_00270 or llg:44548918_01352

8. (3R)-3-Hydroxydecanoyl-[acyl-carrier-protein]:NADP+ oxidoreductase, EC 1.1.1.100, 2.3.1.85, 2.3.1.86
   (R)-3-Hydroxydecanoyl-[acyl-carrier protein] + NADP <=> 3-oxodecanoyl-acp + NADPH + H+  (cytosol)
   Genes: gma:AciX8_1868 or bcl:ABC3762 or fls:GLV81_03355 or spae:E2C16_07830 or rba:RB4981 or llg:44548918_01350 or mthr:MSTHT_0258 or grc:GI584_11375

9. Beta-Ketoacyl-Acp Synthetase, EC 2.3.1.179, 2.3.1.180, 2.3.1.41
   Dodecanoyl-ACP + Malonyl-acyl-carrierprotein- <=> CO2 + 3-oxotetradecanoyl-acp + ACP  (cytosol)
   Genes: llg:44548918_00269 or llg:44548918_00101 or llg:44548918_00270 or llg:44548918_01352

10. 3-Oxo-Meristoyl-[Acyl-Carrier Protein] Reductase, EC 1.1.1.100, 2.3.1.85, 2.3.1.86
   HMA + NADP <=> 3-oxotetradecanoyl-acp + NADPH  (cytosol)
   Genes: gma:AciX8_1868 or bcl:ABC3762 or fls:GLV81_03355 or spae:E2C16_07830 or rba:RB4981 or llg:44548918_01350 or mthr:MSTHT_0258 or grc:GI584_11375

11. 3-oxo-octanoyl-[acyl-carrier protein] synthase, EC 2.3.1.179, 2.3.1.180, 2.3.1.41
   Hexanoyl-ACP + H+ + Malonyl-acyl-carrierprotein- <=> CO2 + 3-oxooctanoyl-acp + ACP  (cytosol)
   Genes: llg:44548918_00269 or llg:44548918_00101 or llg:44548918_00270 or llg:44548918_01352

12. (3R)-3-Hydroxyoctanoyl-[acyl-carrier-protein]:NADP+ oxidoreductase, EC 1.1.1.100, 2.3.1.85, 2.3.1.86
   (R)-3-Hydroxyoctanoyl-[acyl-carrier protein] + NADP <=> 3-oxooctanoyl-acp + NADPH + H+  (cytosol)
   Genes: gma:AciX8_1868 or bcl:ABC3762 or fls:GLV81_03355 or spae:E2C16_07830 or rba:RB4981 or llg:44548918_01350 or mthr:MSTHT_0258 or grc:GI584_11375

13. Acetoacetyl-[Acyl-Carrier Protein] Synthase, EC 2.3.1.179, 2.3.1.180, 2.3.1.41
   Acetyl-ACP + Malonyl-acyl-carrierprotein- <=> CO2 + Acetoacetyl-ACP + ACP  (cytosol)
   Genes: llg:44548918_00269 or llg:44548918_00101 or llg:44548918_00270 or llg:44548918_01352

14. (3R)-3-Hydroxybutanoyl-[acyl-carrier protein]:NADP+ oxidoreductase, EC 1.1.1.100, 2.3.1.85, 2.3.1.86
   (R)-3-Hydroxybutanoyl-[acyl-carrier protein] + NADP <=> Acetoacetyl-ACP + NADPH  (cytosol)
   Genes: gma:AciX8_1868 or bcl:ABC3762 or fls:GLV81_03355 or spae:E2C16_07830 or rba:RB4981 or llg:44548918_01350 or mthr:MSTHT_0258 or grc:GI584_11375

15. 3-oxo-dodecanoyl-[acyl-carrier protein] synthase, EC 2.3.1.179, 2.3.1.180, 2.3.1.41
   Decanoyl-ACP + Malonyl-acyl-carrierprotein- <=> CO2 + 3-oxododecanoyl-acp + ACP  (cytosol)
   Genes: llg:44548918_00269 or llg:44548918_00101 or llg:44548918_00270 or llg:44548918_01352

16. 3-Oxo-Dodecanoyl-[Acyl-Carrier Protein] Reductase, EC 1.1.1.100, 2.3.1.85, 2.3.1.86
   D-3-Hydroxydodecanoyl-[acp] + NADP <=> 3-oxododecanoyl-acp + NADPH  (cytosol)
   Genes: gma:AciX8_1868 or bcl:ABC3762 or fls:GLV81_03355 or spae:E2C16_07830 or rba:RB4981 or llg:44548918_01350 or mthr:MSTHT_0258 or grc:GI584_11375

17. 3-Oxoacyl-[Acyl-Carrier-Protein] Synthase Homolog, EC 2.3.1.-, 2.3.1.179, 2.3.1.41
   hexadecanoyl-acp + H+ + Malonyl-acyl-carrierprotein- <=> 3-Oxostearoyl-[acp] + CO2 + ACP  (cytosol)
   Genes: llg:44548918_00269 or llg:44548918_00101 or llg:44548918_00270 or llg:44548918_01352

18. Acyl-Coenzyme A Ligase, EC 6.2.1.3
   Palmitate + ATP + CoA => Palmitoyl-CoA + PPi + AMP + H+  (cytosol)
   Genes: bgm:CAL15_20670 or llg:44548918_00860 or llg:44548918_01531 or llg:44548918_00705

19. C-acyltransferase(decarboxylating, oxoacyl- and enoyl-reducing and, EC 1.3.1.10, 2.3.1.85
   NADP + Myristoyl-ACP <=> (2E)-Tetradecenoyl-[acp] + NADPH + 2 H+  (cytosol)
   Genes: llg:44548918_00264 or llg:44548918_00611

20. C-acyltransferase(decarboxylating, oxoacyl- and enoyl-reducing), EC 1.3.1.9, 2.3.1.86
   NAD + Myristoyl-ACP <=> NADH + 2 H+ + (2E)-Tetradecenoyl-[acp]  (cytosol)
   Genes: llg:44548918_00611

21. Fatty-Acid Synthase, EC 2.3.1.85, 2.3.1.86, 4.2.1.59
   HMA <=> H2O + (2E)-Tetradecenoyl-[acp]  (cytosol)
   Genes: llg:44548918_00484 or lmu:LBLM1_09415

22. Fatty-Acid Synthase, EC 2.3.1.85, 2.3.1.86, 4.2.1.58
   (R)-3-Hydroxyoctanoyl-[acyl-carrier protein] <=> H2O + (2E)-Octenoyl-[acp]  (cytosol)
   Genes: llg:44548918_00484 or lmu:LBLM1_09415

23. Enoyl-[Acyl-Carrier-Protein] Reductase (Nadph) (N-C8:0), EC 1.3.1.10, 1.3.1.39, 2.3.1.85
   (2E)-Octenoyl-[acp] + NADPH + H+ <=> NADP + Octanoyl-ACP  (cytosol)
   Genes: llg:44548918_00264 or llg:44548918_00611

24. Trans Oct-2-Enoyl-[Acp] Reductase, EC 1.3.1.9, 2.3.1.86
   NAD + Octanoyl-ACP <=> NADH + H+ + (2E)-Octenoyl-[acp]  (cytosol)
   Genes: llg:44548918_00611

25. Fatty-Acid Synthase, EC 2.3.1.85, 2.3.1.86, 4.2.1.58
   D-3-Hydroxyhexanoyl-[acp] <=> H2O + (2E)-Hexenoyl-[acp]  (cytosol)
   Genes: llg:44548918_00484 or lmu:LBLM1_09415

26. Enoyl-[Acyl-Carrier-Protein] Reductase (Nadph) (N-C6:0), EC 1.3.1.10, 1.3.1.39, 2.3.1.85
   (2E)-Hexenoyl-[acp] + NADPH + H+ <=> NADP + Hexanoyl-ACP  (cytosol)
   Genes: llg:44548918_00264 or llg:44548918_00611

27. Trans Hex-2-Enoyl-[Acp]-Reductase, EC 1.3.1.9, 2.3.1.86
   NAD + Hexanoyl-ACP <=> NADH + H+ + (2E)-Hexenoyl-[acp]  (cytosol)
   Genes: llg:44548918_00611

28. Fatty-Acid Synthase, EC 2.3.1.85, 2.3.1.86, 4.2.1.58
   (R)-3-Hydroxydecanoyl-[acyl-carrier protein] <=> H2O + H+ + (2E)-Decenoyl-[acp]  (cytosol)
   Genes: llg:44548918_00484 or lmu:LBLM1_09415

29. Enoyl-[Acyl-Carrier-Protein] Reductase (Nadph) (N-C10:0), EC 1.3.1.10, 2.3.1.85
   (2E)-Decenoyl-[acp] + NADPH + 2 H+ <=> NADP + Decanoyl-ACP  (cytosol)
   Genes: llg:44548918_00264 or llg:44548918_00611

30. 2enoyl-acp reductase (c10:0), EC 1.3.1.9, 2.3.1.86
   NAD + Decanoyl-ACP <=> NADH + 2 H+ + (2E)-Decenoyl-[acp]  (cytosol)
   Genes: llg:44548918_00611

31. Crotonoyl-[Acyl-Carrier-Protein] Hydratase, EC 4.2.1.58
   (R)-3-Hydroxybutanoyl-[acyl-carrier protein] <=> H2O + But-2-enoyl-[acyl-carrier protein]  (cytosol)
   Genes: llg:44548918_00484 or lmu:LBLM1_09415

32. Enoyl-[Acyl-Carrier-Protein] Reductase (Nadph) (N-C4:0), EC 1.3.1.10
   But-2-enoyl-[acyl-carrier protein] + NADPH + 2 H+ <=> NADP + Butyryl-ACP  (cytosol)
   Genes: llg:44548918_00264 or llg:44548918_00611

33. 2enoyl-acp reductase (c4:0), EC 1.3.1.9, 2.3.1.86
   NAD + Butyryl-ACP <=> NADH + 2 H+ + But-2-enoyl-[acyl-carrier protein]  (cytosol)
   Genes: llg:44548918_00611

34. Fatty-Acid Synthase, EC 2.3.1.85, 2.3.1.86, 4.2.1.58
   D-3-Hydroxydodecanoyl-[acp] <=> H2O + (2E)-Dodecenoyl-[acp]  (cytosol)
   Genes: llg:44548918_00484 or lmu:LBLM1_09415

35. Enoyl-[Acyl-Carrier-Protein] Reductase (Nadph) (N-C12:0), EC 1.3.1.10, 1.3.1.39, 2.3.1.85
   (2E)-Dodecenoyl-[acp] + NADPH + 2 H+ <=> NADP + Dodecanoyl-ACP  (cytosol)
   Genes: llg:44548918_00264 or llg:44548918_00611

36. Trans Dodec-2-Enoyl-[Acp] Reductase, EC 1.3.1.9, 2.3.1.86
   NAD + Dodecanoyl-ACP <=> NADH + 2 H+ + (2E)-Dodecenoyl-[acp]  (cytosol)
   Genes: llg:44548918_00611

37. Fatty-Acid Synthase, EC 2.3.1.85, 2.3.1.86, 4.2.1.61
   2 H+ + R-3-hydroxypalmitoyl-acyl-carrierprotein- <=> H2O + (2E)-Hexadecenoyl-[acp]  (cytosol)
   Genes: llg:44548918_00484 or lmu:LBLM1_09415

38. Hexadecanoyl-[Acyl-Carrier Protein:Malonyl-Coa, EC 1.3.1.10, 2.3.1.85
   (2E)-Hexadecenoyl-[acp] + NADPH + H+ <=> NADP + hexadecanoyl-acp  (cytosol)
   Genes: llg:44548918_00264 or llg:44548918_00611

39. 2enoyl-acp reductase (c16:0), EC 1.3.1.9, 2.3.1.86
   NAD + hexadecanoyl-acp <=> NADH + H+ + (2E)-Hexadecenoyl-[acp]  (cytosol)
   Genes: llg:44548918_00611